Reactions with no subsystem in an organism or community that the file does not name (part 211 of 453)
Subsystem of ATLASmodel_new (apachecolab/GEM-Generation-Pipeline), a genome-scale metabolic model of an organism or community that the file does not name. It holds 133845 reactions.

55515. R63151
   NADP+|NADP|Nicotinamideadenine dinucleotide phosphate|beta-Nicotinamideadenine dinucleotide phosphate|TPN|Triphosphopyridinenucleotide| + N-Acetylmuramate <=> NAD+|NAD|Nicotinamideadenine dinucleotide|DPN|Diphosphopyridinenucleotide|Nadide| + N-Acetylmuramic acid 6-phosphate

55516. R63316
   Orthophosphate + N-Acetylmuramic acid 6-phosphate <=> Diphosphate + N-Acetylmuramate

55517. R63538
   Orthophosphate + UDP-N-acetylmuramate <=> UTP + N-Acetylmuramate

55518. R63972
   CoA|CoenzymeA|CoA-SH| + N-Acetylmuramate <=> Dephospho-CoA + N-Acetylmuramic acid 6-phosphate

55519. R64049
   Diphosphate + N-Acetylmuramic acid 6-phosphate <=> Polyphosphate + N-Acetylmuramate

55520. R64376
   UDP + N-Acetylmuramic acid 6-phosphate <=> UTP + N-Acetylmuramate

55521. R64491
   UDP + UDP-N-acetylmuramate <=> N-Acetylmuramate + P1,P4-Bis(5'-uridyl) tetraphosphate

55522. R64799
   AMP + N-Acetylmuramate <=> Adenosine + N-Acetylmuramic acid 6-phosphate

55523. R64878
   AMP + N-Acetylmuramic acid 6-phosphate <=> ADP + N-Acetylmuramate

55524. R65174
   D-Glucose + N-Acetylmuramic acid 6-phosphate <=> D-Glucose 6-phosphate + N-Acetylmuramate

55525. R65726
   GDP + N-Acetylmuramic acid 6-phosphate <=> GTP + N-Acetylmuramate

55526. R66386
   RNA + N-Acetylmuramate <=> tRNA + N-Acetylmuramic acid 6-phosphate

55527. R66467
   RNA + N-Acetylmuramic acid 6-phosphate <=> (5')ppPur-mRNA + N-Acetylmuramate

55528. R62305
   trans,trans-Farnesyl phosphate + 5'-Triphospho-[mRNA] <=> trans,trans-Farnesyl diphosphate + (5')ppPur-mRNA

55529. R62312
   Phytyl phosphate + 5'-Triphospho-[mRNA] <=> (5')ppPur-mRNA + Phytyl diphosphate

55530. R62363
   ATP + tRNA <=> AMP + (5')ppPur-mRNA

55531. R62589
   ATP + (5')ppPur-mRNA <=> tRNA + Adenosine 5'-pentaphosphate

55532. R62235
   Dihydroneopterin phosphate + Adenosine 5'-pentaphosphate <=> ATP + 7,8-Dihydroneopterin 3'-triphosphate

55533. R60576
   ATP + Dihydroneopterin phosphate <=> AMP + 7,8-Dihydroneopterin 3'-triphosphate

55534. R64356
   UDP + Dihydroneopterin phosphate <=> Uridine + 7,8-Dihydroneopterin 3'-triphosphate

55535. R62378
   ATP + Uridine <=> UDP + AMP

55536. R62470
   ATP + UMP <=> Uridine + Adenosine tetraphosphate

55537. R62432
   ATP + 2-O-(6-Phospho-alpha-mannosyl)-D-glycerate <=> Adenosine tetraphosphate + 2(alpha-D-Mannosyl)-D-glycerate

55538. R62439
   ATP + 4-O-Phospho-alpha-Kdo-(2->6)-lipid IVA <=> Adenosine tetraphosphate + 3-Deoxy-D-manno-octulosonyl-lipid IV(A)

55539. R62444
   ATP + Phospho-anandamide <=> Adenosine tetraphosphate + Anandamide

55540. R62450
   ATP + 6-Phospho-D-glucosaminate <=> Adenosine tetraphosphate + 2-Amino-2-deoxy-D-gluconate

55541. R62452
   ATP + alpha-D-Sedoheptulopyranose 7-phosphate <=> Sedoheptulose + Adenosine tetraphosphate

55542. R60202
   ATP + Sedoheptulose <=> ADP + alpha-D-Sedoheptulopyranose 7-phosphate

55543. R27545
   alpha-D-Sedoheptulopyranose 7-phosphate <=> Sedoheptulose 7-phosphate

55544. R62479
   ATP + Sedoheptulose 1,7-bisphosphate <=> Adenosine tetraphosphate + Sedoheptulose 7-phosphate

55545. R62455
   ATP + 6-Phospho-D-gluconate <=> D-Gluconic acid + Adenosine tetraphosphate

55546. R60271
   ATP + Calcium gluconate <=> ADP + D-Gluconic acid + 6-Phospho-D-gluconate

55547. R60288
   ATP + Ferric gluconate <=> ADP + 2 D-Gluconic acid + 6-Phospho-D-gluconate

55548. R60290
   ATP + Copper gluconate <=> ADP + D-Gluconic acid + 6-Phospho-D-gluconate

55549. R62853
   NADPH + D-Gluconic acid <=> NADH|DPNH|Reducednicotinamide adenine dinucleotide| + 6-Phospho-D-gluconate

55550. R62932
   NADPH + Calcium gluconate <=> NADH|DPNH|Reducednicotinamide adenine dinucleotide| + D-Gluconic acid + 6-Phospho-D-gluconate

55551. R62967
   NADPH + Copper gluconate <=> NADH|DPNH|Reducednicotinamide adenine dinucleotide| + D-Gluconic acid + 6-Phospho-D-gluconate

55552. R62968
   NADPH + Ferric gluconate <=> NADH|DPNH|Reducednicotinamide adenine dinucleotide| + 2 D-Gluconic acid + 6-Phospho-D-gluconate

55553. R63101
   NADP+|NADP|Nicotinamideadenine dinucleotide phosphate|beta-Nicotinamideadenine dinucleotide phosphate|TPN|Triphosphopyridinenucleotide| + D-Gluconic acid <=> NAD+|NAD|Nicotinamideadenine dinucleotide|DPN|Diphosphopyridinenucleotide|Nadide| + 6-Phospho-D-gluconate

55554. R63029
   NADP+|NADP|Nicotinamideadenine dinucleotide phosphate|beta-Nicotinamideadenine dinucleotide phosphate|TPN|Triphosphopyridinenucleotide| + Propane-1,2-diol <=> NAD+|NAD|Nicotinamideadenine dinucleotide|DPN|Diphosphopyridinenucleotide|Nadide| + Propane-1,2-diol 1-phosphate

55555. R63030
   NADP+|NADP|Nicotinamideadenine dinucleotide phosphate|beta-Nicotinamideadenine dinucleotide phosphate|TPN|Triphosphopyridinenucleotide| + 2-Deoxy-D-glucose <=> NAD+|NAD|Nicotinamideadenine dinucleotide|DPN|Diphosphopyridinenucleotide|Nadide| + 2-Deoxy-D-glucose 6-phosphate

55556. R63031
   NADP+|NADP|Nicotinamideadenine dinucleotide phosphate|beta-Nicotinamideadenine dinucleotide phosphate|TPN|Triphosphopyridinenucleotide| + N-Acylneuraminate <=> NAD+|NAD|Nicotinamideadenine dinucleotide|DPN|Diphosphopyridinenucleotide|Nadide| + N-Acylneuraminate 9-phosphate

55557. R62783
   NADPH + N-Acylneuraminate <=> NADH|DPNH|Reducednicotinamide adenine dinucleotide| + N-Acylneuraminate 9-phosphate

55558. R63423
   Orthophosphate + N-Acylneuraminate 9-phosphate <=> Diphosphate + N-Acylneuraminate

55559. R63852
   CoA|CoenzymeA|CoA-SH| + N-Acylneuraminate <=> Dephospho-CoA + N-Acylneuraminate 9-phosphate

55560. R64100
   Diphosphate + N-Acylneuraminate 9-phosphate <=> Polyphosphate + N-Acylneuraminate

55561. R63387
   Orthophosphate + dGDP <=> Deoxyguanosine + Polyphosphate

55562. R62462
   ATP + dGMP <=> Deoxyguanosine + Adenosine tetraphosphate

55563. R62457
   ATP + D-Glucosamine 6-phosphate <=> D-Glucosamine + Adenosine tetraphosphate

55564. R62464
   ATP + dTMP <=> Thymidine + Adenosine tetraphosphate

55565. R62372
   ATP + Thymidine <=> AMP + dTDP

55566. R44698
   dTDP + Fraxin <=> dTDP-glucose + Fraxetin

55567. R42632
   UDP-glucose + Fraxetin <=> UDP + Fraxin

55568. R43087
   ADP + Fraxin <=> ADP-glucose + Fraxetin

55569. R43077
   ADP-glucose + Sarsasapogenin <=> ADP + Asparagoside A

55570. R42557
   UDP-glucose + Sarsasapogenin <=> UDP + Asparagoside A

55571. R43758
   GDP-mannose + Sarsasapogenin <=> GDP + Asparagoside A

55572. R46853
   Polyprenylphosphate-glucose + Sarsasapogenin <=> Polyprenyl phosphate + Asparagoside A

55573. R69888
   Sucrose + Timosaponin A-III <=> Raffinose + Asparagoside A

55574. R65545
   D-Glucose + Verbascose <=> Raffinose + Isomaltotriose

55575. R65145
   D-Glucose + Gentiobiosyl-caldarchaeol <=> Isomaltotriose + Caldarchaeol

55576. R67673
   CMP + sn-Caldarchaeo-1-phosphoethanolamine <=> CDP-ethanolamine + Caldarchaeol

55577. R68282
   L-Serine + sn-Caldarchaeo-1-phosphoethanolamine <=> L-Serine-phosphoethanolamine + Caldarchaeol

55578. R69840
   Sucrose + Gentiobiosyl-caldarchaeol <=> Sesamose + Caldarchaeol

55579. R74210
   Glycerol + sn-Caldarchaeo-1-phosphoethanolamine <=> sn-Glycero-3-phosphoethanolamine + Caldarchaeol

55580. R75671
   N-Acetyl-D-glucosamine + Gentiobiosyl-caldarchaeol <=> alpha-D-Galactosyl-N-acetyllactosamine + Caldarchaeol

55581. R76586
   Diacylglycerol + Gentiobiosyl-caldarchaeol <=> Digalactosyl-diacylglycerol + Caldarchaeol

55582. R76597
   Diacylglycerol + sn-Caldarchaeo-1-phosphoethanolamine <=> Phosphatidylethanolamine + Caldarchaeol

55583. R79173
   N-Acylsphingosine + sn-Caldarchaeo-1-phosphoethanolamine <=> Ceramide phosphoethanolamine + Caldarchaeol

55584. R96293
   Panose + Caldarchaeol <=> D-Glucose + Gentiobiosyl-caldarchaeol

55585. R107967
   Stachyose + Caldarchaeol <=> Sucrose + Gentiobiosyl-caldarchaeol

55586. R129238
   H2O + Gentiobiosyl-caldarchaeol <=> Isomaltose + Caldarchaeol

55587. R109046
   1-Acylglycerol + sn-Caldarchaeo-1-phosphoethanolamine <=> 1-Acyl-sn-glycero-3-phosphoethanolamine + Caldarchaeol

55588. R110142
   2-Acylglycerol + sn-Caldarchaeo-1-phosphoethanolamine <=> 2-Acyl-sn-glycero-3-phosphoethanolamine + Caldarchaeol

55589. R111291
   1-Alkyl-sn-glycerol + sn-Caldarchaeo-1-phosphoethanolamine <=> 1-Alkyl-sn-glycero-3-phosphoethanolamine + Caldarchaeol

55590. R112430
   1-Alkyl-2-acylglycerol + sn-Caldarchaeo-1-phosphoethanolamine <=> 1-Alkyl-2-acylglycerophosphoethanolamine + Caldarchaeol

55591. R127430
   H2O + sn-Caldarchaeo-1-phosphoethanolamine <=> Ethanolamine phosphate + Caldarchaeol

55592. R62841
   NADPH + Ethanolamine <=> NADH|DPNH|Reducednicotinamide adenine dinucleotide| + Ethanolamine phosphate

55593. R63089
   NADP+|NADP|Nicotinamideadenine dinucleotide phosphate|beta-Nicotinamideadenine dinucleotide phosphate|TPN|Triphosphopyridinenucleotide| + Ethanolamine <=> NAD+|NAD|Nicotinamideadenine dinucleotide|DPN|Diphosphopyridinenucleotide|Nadide| + Ethanolamine phosphate

55594. R63032
   NADP+|NADP|Nicotinamideadenine dinucleotide phosphate|beta-Nicotinamideadenine dinucleotide phosphate|TPN|Triphosphopyridinenucleotide| + beta-D-Galactoside <=> NAD+|NAD|Nicotinamideadenine dinucleotide|DPN|Diphosphopyridinenucleotide|Nadide| + 6-Phospho-beta-D-galactoside

55595. R47181
   6-(D-Glucose-1-phospho)-D-mannosylglycoprotein + Avenacoside A <=> 6-Phospho-beta-D-galactoside + Avenacoside B

55596. R47182
   6-(D-Glucose-1-phospho)-D-mannosylglycoprotein + Yamogenin 3-O-neohesperidoside <=> 6-Phospho-beta-D-galactoside + Gracillin

55597. R47183
   6-(D-Glucose-1-phospho)-D-mannosylglycoprotein + Yamogenin 3-O-neohesperidoside <=> 6-Phospho-beta-D-galactoside + Deltonin

55598. R47184
   6-(D-Glucose-1-phospho)-D-mannosylglycoprotein + Desglucomusennin <=> 6-Phospho-beta-D-galactoside + Musennin

55599. R47186
   6-(D-Glucose-1-phospho)-D-mannosylglycoprotein + Oleanoic acid 3-O-glucuronide <=> 6-Phospho-beta-D-galactoside + Spinasaponin A

55600. R47187
   6-(D-Glucose-1-phospho)-D-mannosylglycoprotein + Hecogenin <=> 6-Phospho-beta-D-galactoside + Agavoside A

55601. R47188
   6-(D-Glucose-1-phospho)-D-mannosylglycoprotein + Nodakenin <=> 6-Phospho-beta-D-galactoside + Decuroside III

55602. R47189
   6-(D-Glucose-1-phospho)-D-mannosylglycoprotein + Zaluzanin C <=> 6-Phospho-beta-D-galactoside + Vernoflexuoside

55603. R47190
   6-(D-Glucose-1-phospho)-D-mannosylglycoprotein + Genipin <=> 6-Phospho-beta-D-galactoside + Geniposide

55604. R47191
   6-(D-Glucose-1-phospho)-D-mannosylglycoprotein + cis-trans-Nepetalactol <=> 6-Phospho-beta-D-galactoside + 8-Epiiridodial glucoside

55605. R47194
   6-(D-Glucose-1-phospho)-D-mannosylglycoprotein + Pelargonidin 3-O-glucoside <=> 6-Phospho-beta-D-galactoside + Pelargonidin 3-O-sophoroside

55606. R46892
   Polyprenylphosphate-glucose + Pelargonidin 3-O-glucoside <=> Polyprenyl phosphate + Pelargonidin 3-O-sophoroside

55607. R46997
   beta-D-Mannosylphosphodecaprenol + Pelargonidin 3-O-glucoside <=> Decaprenol phosphate + Pelargonidin 3-O-sophoroside

55608. R47109
   beta-D-Glucosyl-1-phosphoundecaprenol + Pelargonidin 3-O-glucoside <=> all-trans-Undecaprenyl phosphate + Pelargonidin 3-O-sophoroside

55609. R69866
   Sucrose + Pelargonidin 3-O-sophoroside <=> Raffinose + Pelargonidin 3-O-glucoside

55610. R69846
   Sucrose + Flavonol 3-O-beta-D-glucosyl-(1->2)-beta-D-glucoside <=> Raffinose + Flavonol 3-O-D-galactoside

55611. R65395
   D-Glucose + Flavonol 3-O-D-xylosylglucoside <=> Vicianose + Flavonol 3-O-D-galactoside

55612. R65235
   D-Glucose + Cyanidin 3-O-(beta-D-xylosyl-(1->2)-beta-D-galactoside) <=> Vicianose + Chrysanthemin

55613. R65349
   D-Glucose + Vicianin <=> Prunasin + Vicianose

55614. R65382
   D-Glucose + D-Xylosylprotein <=> Tropomyosin + Vicianose

55615. R65396
   D-Glucose + Flavonol 3-O-D-xylosylglycoside <=> Vicianose + Flavonol 3-O-D-galactoside

55616. R65491
   D-Glucose + Indol-3-ylacetyl-myo-inositol L-arabinoside <=> Vicianose + Indole-3-acetyl-myo-inositol

55617. R65569
   D-Glucose + Pradimicin A <=> Vicianose + Pradimicin B

55618. R65570
   D-Glucose + Pradimicin C <=> Vicianose + Dexylosylpradimicin C

55619. R65571
   D-Glucose + Benanomicin A <=> Vicianose + Dexylosylbenanomicin A

55620. R65572
   Arabino-galactose <=> Vicianose

55621. R65580
   D-Glucose + Proacaciberin <=> Vicianose + Proacacipetalin

55622. R65590
   D-Glucose + Anthemis glycoside A <=> Vicianose + Anthemis glycoside B

55623. R65595
   D-Glucose + Notoginsenoside R1 <=> Vicianose + Ginsenoside Rg1

55624. R65617
   D-Glucose + Quercetin 3-(2G-xylosylrutinoside) <=> Vicianose + Rutin

55625. R65622
   D-Glucose + Paeonolide <=> Vicianose + Paeonoside

55626. R65637
   D-Glucose + 6-O-(beta-D-Xylopyranosyl)-beta-D-glucopyranoside <=> beta-D-Galactoside + Vicianose

55627. R65648
   D-Glucose + Quercetin 3-O-[beta-D-xylosyl-(1->2)-beta-D-glucoside] <=> Vicianose + Quercetin 3-O-glucoside

55628. R73299
   Dolichyl phosphate + Vicianose <=> D-Glucose + Dolichyl D-xylosyl phosphate

55629. R72756
   UMP + Dolichyl D-xylosyl phosphate <=> UDP-D-xylose + Dolichol

55630. R43315
   UDP + Anthemis glycoside A <=> UDP-D-xylose + Anthemis glycoside B

55631. R43316
   UDP + Proacaciberin <=> UDP-D-xylose + Proacacipetalin

55632. R43327
   UDP-D-xylose + Convallagenin A <=> UDP + Convallasaponin A

55633. R46809
   Orthophosphate + Convallasaponin A <=> alpha-D-Xylose 1-phosphate + Convallagenin A

55634. R46808
   alpha-D-Xylose 1-phosphate + Pelargonin <=> Orthophosphate + Pelargonidin 5-O-beta-D-glucoside 3-O-beta-D-sambubioside

55635. R87628
   Zeatin + Pelargonidin 5-O-beta-D-glucoside 3-O-beta-D-sambubioside <=> O-beta-D-Xylosylzeatin + Pelargonin

55636. R87593
   Zeatin + Gentamicin A2 <=> Paromamine + O-beta-D-Xylosylzeatin

55637. R74245
   Glycerol + 6-O-Glc-paromamine <=> Paromamine + 3-beta-D-Galactosyl-sn-glycerol

55638. R76643
   Diacylglycerol + 6-O-Glc-paromamine <=> Paromamine + 1,2-Diacyl-3-beta-D-galactosyl-sn-glycerol

55639. R78426
   Cellobiose + 6-O-Glc-paromamine <=> Galactomannan + Paromamine

55640. R78427
   Cellobiose + 6-O-Glc-paromamine <=> Panose + Paromamine

55641. R82071
   Isomaltose + 6-O-Glc-paromamine <=> Paromamine + Isomaltotriose

55642. R83464
   Pyridoxine + 6-O-Glc-paromamine <=> Paromamine + 5'-O-beta-D-Glucosylpyridoxine

55643. R83900
   Sphingosine + 6-O-Glc-paromamine <=> Paromamine + Psychosine

55644. R84942
   all-trans-Undecaprenyl phosphate + 6-O-Glc-paromamine <=> Paromamine + beta-D-Glucosyl-1-phosphoundecaprenol

55645. R87612
   Zeatin + 6-O-Glc-paromamine <=> Paromamine + O-beta-D-Glucosylzeatin

55646. R88467
   Mannitol + 6-O-Glc-paromamine <=> Paromamine + Melibiitol

55647. R89351
   Polysaccharide + 6-O-Glc-paromamine <=> Glycogen + Paromamine

55648. R90775
   Raffinose + 6-O-Glc-paromamine <=> Stachyose + Paromamine

55649. R65506
   D-Glucose + alpha-Galactosyl-(1-6)-alpha-galactosyl-(1-6)-alpha-galactosyl-(1-6)-alpha-galactosyl-(1-6)-alpha-glucosyl-(1-2)-beta-fructose <=> Stachyose + Isomaltotriose

55650. R65546
   D-Glucose + Verbascose <=> Isomaltose + Stachyose

55651. R70162
   Stachyose <=> Sesamose

55652. R65583
   D-Glucose + Sesamose <=> Sucrose + Isomaltotriose

55653. R65184
   D-Glucose + Genipin 1-beta-gentiobioside <=> Isomaltotriose + Genipin

55654. R65359
   Panose <=> Isomaltotriose

55655. R65408
   D-Glucose + Isomaltotriose <=> 2 Isomaltose

55656. R65398
   D-Glucose + Psychosine <=> Isomaltose + Sphingosine

55657. R65402
   D-Glucose + Maltohexaose <=> Isomaltose + Cellopentaose

55658. R65406
   D-Glucose + Glucomannan longer by one mannose unit <=> Isomaltose + Glucomannan

55659. R65560
   D-Glucose + Cellopentaose <=> Isomaltose + Glucomannan

55660. R70232
   Sucrose + Glucomannan <=> Polysaccharide + 6F-alpha-D-Galactosylsucrose

55661. R69934
   Sucrose + Maltulose <=> Sorbose + 6F-alpha-D-Galactosylsucrose

55662. R67267
   Adenosine 3',5'-bisphosphate + Sorbose <=> AMP + Sorbose 1-phosphate

55663. R67268
   Adenosine 3',5'-bisphosphate + Sorbose <=> 3'-AMP + Sorbose 1-phosphate

55664. R67047
   Adenosine 3',5'-bisphosphate + IMP <=> IDP + 3'-AMP

55665. R63829
   CoA|CoenzymeA|CoA-SH| + IDP <=> ITP + Dephospho-CoA

55666. R63434
   Orthophosphate + CoA|CoenzymeA|CoA-SH| <=> Diphosphate + Dephospho-CoA

55667. R63804
   CoA|CoenzymeA|CoA-SH| + di-trans,poly-cis-Undecaprenol <=> all-trans-Undecaprenyl phosphate + Dephospho-CoA

55668. R47096
   beta-D-Glucosyl-1-phosphoundecaprenol + Avenacoside A <=> all-trans-Undecaprenyl phosphate + Avenacoside B

55669. R47097
   beta-D-Glucosyl-1-phosphoundecaprenol + Yamogenin 3-O-neohesperidoside <=> all-trans-Undecaprenyl phosphate + Gracillin

55670. R47098
   beta-D-Glucosyl-1-phosphoundecaprenol + Yamogenin 3-O-neohesperidoside <=> all-trans-Undecaprenyl phosphate + Deltonin

55671. R47099
   beta-D-Glucosyl-1-phosphoundecaprenol + Desglucomusennin <=> all-trans-Undecaprenyl phosphate + Musennin

55672. R47101
   beta-D-Glucosyl-1-phosphoundecaprenol + Oleanoic acid 3-O-glucuronide <=> all-trans-Undecaprenyl phosphate + Spinasaponin A

55673. R47102
   beta-D-Glucosyl-1-phosphoundecaprenol + Hecogenin <=> all-trans-Undecaprenyl phosphate + Agavoside A

55674. R47103
   beta-D-Glucosyl-1-phosphoundecaprenol + Nodakenin <=> all-trans-Undecaprenyl phosphate + Decuroside III

55675. R47104
   beta-D-Glucosyl-1-phosphoundecaprenol + Zaluzanin C <=> all-trans-Undecaprenyl phosphate + Vernoflexuoside

55676. R47105
   beta-D-Glucosyl-1-phosphoundecaprenol + Genipin <=> all-trans-Undecaprenyl phosphate + Geniposide

55677. R47106
   beta-D-Glucosyl-1-phosphoundecaprenol + cis-trans-Nepetalactol <=> all-trans-Undecaprenyl phosphate + 8-Epiiridodial glucoside

55678. R47110
   beta-D-Glucosyl-1-phosphoundecaprenol + Delphinidin 3-O-glucoside <=> all-trans-Undecaprenyl phosphate + Delphinidin 3-O-sophoroside

55679. R46893
   Polyprenylphosphate-glucose + Delphinidin 3-O-glucoside <=> Polyprenyl phosphate + Delphinidin 3-O-sophoroside

55680. R46998
   beta-D-Mannosylphosphodecaprenol + Delphinidin 3-O-glucoside <=> Decaprenol phosphate + Delphinidin 3-O-sophoroside

55681. R47195
   6-(D-Glucose-1-phospho)-D-mannosylglycoprotein + Delphinidin 3-O-glucoside <=> 6-Phospho-beta-D-galactoside + Delphinidin 3-O-sophoroside

55682. R69870
   Sucrose + Delphinidin 3-O-sophoroside <=> Raffinose + Delphinidin 3-O-glucoside

55683. R69852
   Sucrose + 6-(alpha-D-Mannosyl)-beta-D-mannosyl-R <=> Raffinose + beta-D-Galactoside

55684. R69860
   Sucrose + k-Strophanthin-beta <=> Raffinose + Cymarin

55685. R69868
   Sucrose + Cyanidin 3-O-sophoroside <=> Raffinose + Chrysanthemin

55686. R69882
   Sucrose + Kanokoside D <=> Raffinose + Patrinoside

55687. R69901
   Sucrose + Genipin 1-beta-gentiobioside <=> Raffinose + Geniposide

55688. R69931
   Sucrose + 13-Sophorosyloxydocosanoic acid <=> Raffinose + 13-beta-D-Glucosyloxydocosanoate

55689. R65409
   D-Glucose + 13-beta-D-Glucosyloxydocosanoate <=> Isomaltose + 13-Hydroxydocosanoic acid

55690. R70277
   Sucrose + 13-beta-D-Glucosyloxydocosanoate <=> 13-Hydroxydocosanoic acid + 6F-alpha-D-Galactosylsucrose

55691. R70278
   Sucrose + 13-beta-D-Glucosyloxydocosanoate <=> Raffinose + 13-Hydroxydocosanoic acid

55692. R71081
   sn-Glycerol 3-phosphate + 13-beta-D-Glucosyloxydocosanoate <=> 13-Hydroxydocosanoic acid + alpha-D-Galactosyl-(1,1')-sn-glycerol 3-phosphate

55693. R71460
   D-Fructose + 13-beta-D-Glucosyloxydocosanoate <=> Palatinose + 13-Hydroxydocosanoic acid

55694. R71243
   D-Fructose + Turanose <=> Sorbose + Palatinose

55695. R67579
   CMP + Sorbose <=> Cytidine + Sorbose 1-phosphate

55696. R67870
   CMP + Sorbose 1-phosphate <=> CDP + Sorbose

55697. R64726
   AMP + CMP <=> CDP + Adenosine

55698. R65692
   GDP + Cytidine <=> CDP + Guanosine

55699. R66253
   RNA + CDP <=> CTP + tRNA

55700. R63348
   Orthophosphate + CDP-1L-myo-inositol <=> CTP + myo-Inositol

55701. R62492
   ATP + Inositol 1-phosphate <=> myo-Inositol + Adenosine tetraphosphate

55702. R63422
   Orthophosphate + 1-Phosphatidyl-D-myo-inositol <=> myo-Inositol + 1,2-Diacyl-sn-glycerol 3-diphosphate

55703. R63426
   Orthophosphate + Inositol 1-phosphate <=> Diphosphate + myo-Inositol

55704. R64102
   Diphosphate + Inositol 1-phosphate <=> myo-Inositol + Polyphosphate

55705. R64427
   UDP + Inositol 1-phosphate <=> UTP + myo-Inositol

55706. R64930
   AMP + Inositol 1-phosphate <=> ADP + myo-Inositol

55707. R65287
   D-Glucose + Inositol 1-phosphate <=> D-Glucose 6-phosphate + myo-Inositol

55708. R65775
   GDP + Inositol 1-phosphate <=> GTP + myo-Inositol

55709. R66010
   DNA + Inositol 1-phosphate <=> myo-Inositol + 5'-Phospho-DNA

55710. R66527
   RNA + Inositol 1-phosphate <=> myo-Inositol + (5')ppPur-mRNA

55711. R67764
   CMP + Inositol 1-phosphate <=> CDP + myo-Inositol

55712. R66312
   RNA + CMP <=> tRNA + CDP

55713. R66508
   RNA + CDP <=> Cytidine + 5'-Triphospho-[mRNA]

55714. R62899
   NADPH + (5')ppPur-mRNA <=> NADH|DPNH|Reducednicotinamide adenine dinucleotide| + 5'-Triphospho-[mRNA]

55715. R63147
   NADP+|NADP|Nicotinamideadenine dinucleotide phosphate|beta-Nicotinamideadenine dinucleotide phosphate|TPN|Triphosphopyridinenucleotide| + (5')ppPur-mRNA <=> NAD+|NAD|Nicotinamideadenine dinucleotide|DPN|Diphosphopyridinenucleotide|Nadide| + 5'-Triphospho-[mRNA]

55716. R63968
   CoA|CoenzymeA|CoA-SH| + (5')ppPur-mRNA <=> Dephospho-CoA + 5'-Triphospho-[mRNA]

55717. R64332
   UDP + RNA <=> Uridine + 5'-Triphospho-[mRNA]

55718. R64795
   AMP + (5')ppPur-mRNA <=> Adenosine + 5'-Triphospho-[mRNA]

55719. R64895
   AMP + 5'-Triphospho-[mRNA] <=> tRNA + Adenosine tetraphosphate

55720. R62465
   ATP + dUMP <=> Deoxyuridine + Adenosine tetraphosphate

55721. R62478
   ATP + Sedoheptulose 1,7-bisphosphate <=> Adenosine tetraphosphate + Sedoheptulose 1-phosphate

55722. R62481
   ATP + D-Fructose 6-phosphate <=> D-Fructose + Adenosine tetraphosphate

55723. R62483
   ATP + Deoxyribonucleotide <=> Deoxynucleoside + Adenosine tetraphosphate

55724. R62405
   ATP + Deoxynucleoside <=> AMP + Deoxynucleoside diphosphate

55725. R61809
   Deoxynucleoside triphosphate + 2'-Deoxy-5-hydroxymethylcytidine-5'-diphosphate <=> Deoxynucleoside diphosphate + 2'-Deoxy-5-hydroxymethylcytidine-5'-triphosphate

55726. R62627
   ATP + Deoxynucleoside diphosphate <=> Deoxynucleoside + Adenosine 5'-pentaphosphate

55727. R62244
   3'-Keto-3'-deoxy-AMP + Adenosine 5'-pentaphosphate <=> ATP + 3'-Keto-3'-deoxy-ATP

55728. R63281
   ADP + 3'-Keto-3'-deoxy-AMP <=> Adenosine + 3'-Keto-3'-deoxy-ATP

55729. R63436
   Orthophosphate + AMP <=> Diphosphate + Adenosine

55730. R63453
   Orthophosphate + ADP-ribose <=> Adenosine + Ribose triphosphate

55731. R63509
   Orthophosphate + Adenosine 2'-phosphate <=> Diphosphate + Adenosine

55732. R63531
   Orthophosphate + P1,P4-Bis(5'-adenosyl)tetraphosphate <=> Adenosine + Adenosine 5'-pentaphosphate

55733. R62245
   D-glycero-beta-D-manno-Heptose 1-phosphate + P1,P6-Bis(5'-adenosyl)hexaphosphate <=> ADP-D-glycero-beta-D-manno-heptose + Adenosine 5'-pentaphosphate

55734. R62269
   2-Amino-5-formylamino-6-(5-phospho-D-ribosylamino)pyrimidin-4(3H)-one + Adenosine 5'-pentaphosphate <=> ATP + Formamidopyrimidine nucleoside triphosphate

55735. R64300
   UDP + 2-Amino-5-formylamino-6-(5-phospho-D-ribosylamino)pyrimidin-4(3H)-one <=> Uridine + Formamidopyrimidine nucleoside triphosphate

55736. R62501
   ATP + UDP <=> Uridine + Adenosine 5'-pentaphosphate

55737. R62303
   trans,trans-Farnesyl phosphate + Adenosine 5'-pentaphosphate <=> ATP + Farnesyl triphosphate

55738. R62092
   Farnesyl triphosphate + trans,trans-Farnesyl phosphate <=> 2 trans,trans-Farnesyl diphosphate

55739. R62077
   Thiamin triphosphate + trans,trans-Farnesyl phosphate <=> Thiamin diphosphate + trans,trans-Farnesyl diphosphate

55740. R62099
   Farnesyl triphosphate + 5-Hydroxymethyldeoxycytidylate <=> trans,trans-Farnesyl diphosphate + 2'-Deoxy-5-hydroxymethylcytidine-5'-diphosphate

55741. R62153
   Inosine 5'-tetraphosphate + trans,trans-Farnesyl phosphate <=> ITP + trans,trans-Farnesyl diphosphate

55742. R62251
   2'-Deoxy-5-hydroxymethylcytidine-5'-triphosphate + trans,trans-Farnesyl phosphate <=> trans,trans-Farnesyl diphosphate + 2'-Deoxy-5-hydroxymethylcytidine-5'-diphosphate

55743. R62740
   NADPH + trans,trans-Farnesyl phosphate <=> NADH|DPNH|Reducednicotinamide adenine dinucleotide| + trans,trans-Farnesyl diphosphate

55744. R62744
   NADPH + Phytyl phosphate <=> NADH|DPNH|Reducednicotinamide adenine dinucleotide| + Phytyl diphosphate

55745. R62746
   NADPH + Phosphatidylglycerol <=> NADH|DPNH|Reducednicotinamide adenine dinucleotide| + Phosphatidylglycerophosphate

55746. R60092
   ATP + Phosphatidylglycerol <=> ADP + Phosphatidylglycerophosphate

55747. R62636
   ATP + Phosphatidylglycerophosphate <=> Phosphatidylglycerol + Adenosine tetraphosphate

55748. R62486
   ATP + D-Mannitol 1-phosphate <=> Mannitol + Adenosine tetraphosphate

55749. R62491
   ATP + Pseudouridine 5'-phosphate <=> Pseudouridine + Adenosine tetraphosphate

55750. R62892
   NADPH + Pseudouridine <=> NADH|DPNH|Reducednicotinamide adenine dinucleotide| + Pseudouridine 5'-phosphate

55751. R63140
   NADP+|NADP|Nicotinamideadenine dinucleotide phosphate|beta-Nicotinamideadenine dinucleotide phosphate|TPN|Triphosphopyridinenucleotide| + Pseudouridine <=> NAD+|NAD|Nicotinamideadenine dinucleotide|DPN|Diphosphopyridinenucleotide|Nadide| + Pseudouridine 5'-phosphate

55752. R63425
   Orthophosphate + Pseudouridine 5'-phosphate <=> Diphosphate + Pseudouridine

55753. R63961
   CoA|CoenzymeA|CoA-SH| + Pseudouridine <=> Dephospho-CoA + Pseudouridine 5'-phosphate

55754. R64101
   Diphosphate + Pseudouridine 5'-phosphate <=> Polyphosphate + Pseudouridine

55755. R64426
   UDP + Pseudouridine 5'-phosphate <=> UTP + Pseudouridine

55756. R64788
   AMP + Pseudouridine <=> Adenosine + Pseudouridine 5'-phosphate

55757. R64929
   AMP + Pseudouridine 5'-phosphate <=> ADP + Pseudouridine

55758. R65286
   D-Glucose + Pseudouridine 5'-phosphate <=> D-Glucose 6-phosphate + Pseudouridine

55759. R65774
   GDP + Pseudouridine 5'-phosphate <=> GTP + Pseudouridine

55760. R66009
   DNA + Pseudouridine 5'-phosphate <=> Pseudouridine + 5'-Phospho-DNA

55761. R66375
   RNA + Pseudouridine <=> tRNA + Pseudouridine 5'-phosphate

55762. R66526
   RNA + Pseudouridine 5'-phosphate <=> Pseudouridine + (5')ppPur-mRNA

55763. R66879
   3'-Phosphoadenylyl sulfate|3'-Phosphoadenosine5'-phosphosulfate|3'-Phospho-5'-adenylylsulfate|PAPS| + Pseudouridine <=> Adenylyl sulfate + Pseudouridine 5'-phosphate

55764. R67275
   Adenosine 3',5'-bisphosphate + Pseudouridine <=> AMP + Pseudouridine 5'-phosphate

55765. R67276
   Adenosine 3',5'-bisphosphate + Pseudouridine <=> Pseudouridine 5'-phosphate + 3'-AMP

55766. R67583
   CMP + Pseudouridine <=> Cytidine + Pseudouridine 5'-phosphate

55767. R67763
   CMP + Pseudouridine 5'-phosphate <=> CDP + Pseudouridine

55768. R66756
   3'-Phosphoadenylyl sulfate|3'-Phosphoadenosine5'-phosphosulfate|3'-Phospho-5'-adenylylsulfate|PAPS| + CDP <=> CTP + Adenylyl sulfate

55769. R66740
   3'-Phosphoadenylyl sulfate|3'-Phosphoadenosine5'-phosphosulfate|3'-Phospho-5'-adenylylsulfate|PAPS| + Phosphatidylglycerol <=> Adenylyl sulfate + Phosphatidylglycerophosphate

55770. R66741
   3'-Phosphoadenylyl sulfate|3'-Phosphoadenosine5'-phosphosulfate|3'-Phospho-5'-adenylylsulfate|PAPS| + all-trans-Undecaprenyl phosphate <=> Adenylyl sulfate + di-trans,poly-cis-Undecaprenyl diphosphate

55771. R66742
   3'-Phosphoadenylyl sulfate|3'-Phosphoadenosine5'-phosphosulfate|3'-Phospho-5'-adenylylsulfate|PAPS| + dAMP <=> dADP + Adenylyl sulfate

55772. R63818
   CoA|CoenzymeA|CoA-SH| + dAMP <=> dADP + Dephospho-CoA

55773. R64343
   UDP + Deoxyadenosine <=> dADP + Uridine

55774. R64649
   AMP + dAMP <=> dADP + Adenosine

55775. R65693
   GDP + Deoxyadenosine <=> dADP + Guanosine

55776. R66238
   RNA + dAMP <=> tRNA + dADP

55777. R66329
   RNA + dADP <=> tRNA + dATP

55778. R65663
   GDP + dAMP <=> dATP + Guanosine

55779. R66201
   GTP + Deoxyadenosine <=> dATP + Guanosine

55780. R66831
   3'-Phosphoadenylyl sulfate|3'-Phosphoadenosine5'-phosphosulfate|3'-Phospho-5'-adenylylsulfate|PAPS| + dADP <=> dATP + Adenylyl sulfate

55781. R67184
   Adenosine 3',5'-bisphosphate + dADP <=> AMP + dATP

55782. R67185
   Adenosine 3',5'-bisphosphate + dADP <=> dATP + 3'-AMP

55783. R67049
   Adenosine 3',5'-bisphosphate + N-Acetyl-D-glucosamine <=> N-Acetyl-D-glucosamine 6-phosphate + 3'-AMP

55784. R67051
   Adenosine 3',5'-bisphosphate + GMP <=> GDP + 3'-AMP

55785. R67053
   Adenosine 3',5'-bisphosphate + Glycolate <=> 2-Phosphoglycolate + 3'-AMP

55786. R67055
   Adenosine 3',5'-bisphosphate + Sphingosine <=> 3'-AMP + Sphingosine 1-phosphate

55787. R67057
   Adenosine 3',5'-bisphosphate + D-Glucosamine <=> D-Glucosamine 6-phosphate + 3'-AMP

55788. R67059
   Adenosine 3',5'-bisphosphate + Deoxyguanosine <=> dGMP + 3'-AMP

55789. R67061
   Adenosine 3',5'-bisphosphate + trans,trans-Farnesyl diphosphate <=> 3'-AMP + Farnesyl triphosphate

55790. R67063
   Adenosine 3',5'-bisphosphate + NDP <=> Nucleoside triphosphate + 3'-AMP

55791. R67065
   Adenosine 3',5'-bisphosphate + D-Fructose 6-phosphate <=> D-Fructose 1,6-bisphosphate + 3'-AMP

55792. R67067
   Adenosine 3',5'-bisphosphate + Sucrose <=> 3'-AMP + Sucrose 6'-phosphate

55793. R67069
   Adenosine 3',5'-bisphosphate + Sucrose <=> 3'-AMP + Sucrose 6-phosphate

55794. R67073
   Adenosine 3',5'-bisphosphate + Propane-1,2-diol <=> 3'-AMP + Propane-1,2-diol 1-phosphate

55795. R67075
   Adenosine 3',5'-bisphosphate + 2-Deoxy-D-glucose <=> 3'-AMP + 2-Deoxy-D-glucose 6-phosphate

55796. R67077
   Adenosine 3',5'-bisphosphate + N-Acylneuraminate <=> N-Acylneuraminate 9-phosphate + 3'-AMP

55797. R64425
   UDP + N-Acylneuraminate 9-phosphate <=> UTP + N-Acylneuraminate

55798. R64683
   AMP + N-Acylneuraminate <=> Adenosine + N-Acylneuraminate 9-phosphate

55799. R64928
   AMP + N-Acylneuraminate 9-phosphate <=> ADP + N-Acylneuraminate

55800. R65283
   D-Glucose + N-Acylneuraminate 9-phosphate <=> D-Glucose 6-phosphate + N-Acylneuraminate

55801. R65773
   GDP + N-Acylneuraminate 9-phosphate <=> GTP + N-Acylneuraminate

55802. R66008
   DNA + N-Acylneuraminate 9-phosphate <=> N-Acylneuraminate + 5'-Phospho-DNA

55803. R65979
   DNA + alpha-D-Sedoheptulopyranose 7-phosphate <=> Sedoheptulose + 5'-Phospho-DNA

55804. R62893
   NADPH + Sedoheptulose <=> NADH|DPNH|Reducednicotinamide adenine dinucleotide| + alpha-D-Sedoheptulopyranose 7-phosphate

55805. R63141
   NADP+|NADP|Nicotinamideadenine dinucleotide phosphate|beta-Nicotinamideadenine dinucleotide phosphate|TPN|Triphosphopyridinenucleotide| + Sedoheptulose <=> NAD+|NAD|Nicotinamideadenine dinucleotide|DPN|Diphosphopyridinenucleotide|Nadide| + alpha-D-Sedoheptulopyranose 7-phosphate

55806. R63376
   Orthophosphate + alpha-D-Sedoheptulopyranose 7-phosphate <=> Diphosphate + Sedoheptulose

55807. R63962
   CoA|CoenzymeA|CoA-SH| + Sedoheptulose <=> Dephospho-CoA + alpha-D-Sedoheptulopyranose 7-phosphate

55808. R64070
   Diphosphate + alpha-D-Sedoheptulopyranose 7-phosphate <=> Polyphosphate + Sedoheptulose

55809. R64395
   UDP + alpha-D-Sedoheptulopyranose 7-phosphate <=> UTP + Sedoheptulose

55810. R64789
   AMP + Sedoheptulose <=> Adenosine + alpha-D-Sedoheptulopyranose 7-phosphate

55811. R64896
   AMP + alpha-D-Sedoheptulopyranose 7-phosphate <=> ADP + Sedoheptulose

55812. R65251
   D-Glucose + alpha-D-Sedoheptulopyranose 7-phosphate <=> D-Glucose 6-phosphate + Sedoheptulose

55813. R65742
   GDP + alpha-D-Sedoheptulopyranose 7-phosphate <=> GTP + Sedoheptulose

55814. R66376
   RNA + Sedoheptulose <=> tRNA + alpha-D-Sedoheptulopyranose 7-phosphate

55815. R66486
   RNA + alpha-D-Sedoheptulopyranose 7-phosphate <=> Sedoheptulose + (5')ppPur-mRNA

55816. R66880
   3'-Phosphoadenylyl sulfate|3'-Phosphoadenosine5'-phosphosulfate|3'-Phospho-5'-adenylylsulfate|PAPS| + Sedoheptulose <=> Adenylyl sulfate + alpha-D-Sedoheptulopyranose 7-phosphate

55817. R67277
   Adenosine 3',5'-bisphosphate + Sedoheptulose <=> AMP + alpha-D-Sedoheptulopyranose 7-phosphate

55818. R67278
   Adenosine 3',5'-bisphosphate + Sedoheptulose <=> 3'-AMP + alpha-D-Sedoheptulopyranose 7-phosphate

55819. R67079
   Adenosine 3',5'-bisphosphate + beta-D-Galactoside <=> 3'-AMP + 6-Phospho-beta-D-galactoside

55820. R67081
   Adenosine 3',5'-bisphosphate + Deoxyribonucleotide <=> 3'-AMP + Deoxynucleoside diphosphate

55821. R67083
   Adenosine 3',5'-bisphosphate + 3-Dehydro-L-gulonate <=> 3'-AMP + 3-Dehydro-L-gulonate 6-phosphate

55822. R62786
   NADPH + 3-Dehydro-L-gulonate <=> NADH|DPNH|Reducednicotinamide adenine dinucleotide| + 3-Dehydro-L-gulonate 6-phosphate

55823. R63034
   NADP+|NADP|Nicotinamideadenine dinucleotide phosphate|beta-Nicotinamideadenine dinucleotide phosphate|TPN|Triphosphopyridinenucleotide| + 3-Dehydro-L-gulonate <=> NAD+|NAD|Nicotinamideadenine dinucleotide|DPN|Diphosphopyridinenucleotide|Nadide| + 3-Dehydro-L-gulonate 6-phosphate

55824. R63295
   Orthophosphate + 3-Dehydro-L-gulonate 6-phosphate <=> Diphosphate + 3-Dehydro-L-gulonate

55825. R63855
   CoA|CoenzymeA|CoA-SH| + 3-Dehydro-L-gulonate <=> Dephospho-CoA + 3-Dehydro-L-gulonate 6-phosphate

55826. R64038
   Diphosphate + 3-Dehydro-L-gulonate 6-phosphate <=> Polyphosphate + 3-Dehydro-L-gulonate

55827. R63389
   Orthophosphate + dTDP <=> Thymidine + Polyphosphate

55828. R62463
   ATP + dTDP <=> Thymidine + Adenosine 5'-pentaphosphate

55829. R62309
   Adenosine 5'-pentaphosphate + alpha-D-Ribose 1-methylphosphonate 5-phosphate <=> ATP + alpha-D-Ribose 1-methylphosphonate 5-triphosphate

55830. R64311
   UDP + alpha-D-Ribose 1-methylphosphonate 5-phosphate <=> Uridine + alpha-D-Ribose 1-methylphosphonate 5-triphosphate

55831. R65662
   GDP + alpha-D-Ribose 1-methylphosphonate 5-phosphate <=> Guanosine + alpha-D-Ribose 1-methylphosphonate 5-triphosphate

55832. R72170
   IDP + alpha-D-Ribose 1-methylphosphonate 5-phosphate <=> Inosine + alpha-D-Ribose 1-methylphosphonate 5-triphosphate

55833. R73684
   CDP + alpha-D-Ribose 1-methylphosphonate 5-phosphate <=> Cytidine + alpha-D-Ribose 1-methylphosphonate 5-triphosphate

55834. R74999
   5-Phospho-alpha-D-ribose 1-diphosphate + alpha-D-Ribose 1-methylphosphonate 5-phosphate <=> D-Ribose 5-phosphate + alpha-D-Ribose 1-methylphosphonate 5-triphosphate

55835. R64088
   Diphosphate + D-Ribose 5-phosphate <=> D-Ribose + Polyphosphate

55836. R64066
   Diphosphate + alpha-1,5-L-Arabinobiose <=> D-Ribose + D-Ribose 5-diphosphate

55837. R64096
   Diphosphate + alpha-D-Ribose 1-phosphate <=> D-Ribose + Polyphosphate

55838. R64120
   Diphosphate + ADP-ribose <=> D-Ribose + Adenosine tetraphosphate

55839. R64154
   Diphosphate + ADP-D-ribose <=> D-Ribose + Adenosine tetraphosphate

55840. R64320
   UDP + D-Ribose <=> Uridine + D-Ribose 5-diphosphate

55841. R62821
   NADPH + Uridine <=> NADH|DPNH|Reducednicotinamide adenine dinucleotide| + UMP

55842. R60820
   GTP + UMP <=> UDP + GDP

55843. R61003
   UTP + UMP <=> 2 UDP

55844. R61136
   UMP + dTTP <=> UDP + dTDP

55845. R44699
   dTDP + Nodakenin <=> dTDP-glucose + Marmesin

55846. R18682
   2 NADPH + Oxygen + H+ + (-)-Deltoin <=> H2O + 2 NADP+|NADP|Nicotinamideadenine dinucleotide phosphate|beta-Nicotinamideadenine dinucleotide phosphate|TPN|Triphosphopyridinenucleotide| + Tiglic acid + Marmesin

55847. R18464
   2 NADPH + Oxygen + H+ + 1-Naphthylamine <=> H2O + 2 NADP+|NADP|Nicotinamideadenine dinucleotide phosphate|beta-Nicotinamideadenine dinucleotide phosphate|TPN|Triphosphopyridinenucleotide| + Ammonia + 1-Naphthol

55848. R18556
   2 NADPH + Oxygen + H+ + Lipoyl-AMP <=> H2O + 2 NADP+|NADP|Nicotinamideadenine dinucleotide phosphate|beta-Nicotinamideadenine dinucleotide phosphate|TPN|Triphosphopyridinenucleotide| + AMP + Lipoate

55849. R18558
   2 NADPH + Oxygen + H+ + 3,5-Dibromo-4-hydroxybenzamide <=> H2O + 2 NADP+|NADP|Nicotinamideadenine dinucleotide phosphate|beta-Nicotinamideadenine dinucleotide phosphate|TPN|Triphosphopyridinenucleotide| + Ammonia + 3,5-Dibromo-4-hydroxybenzoate

55850. R136618
   H2O + ATP + 3,5-Dibromo-4-hydroxybenzoate + alpha-Naphthylacetamide <=> Diphosphate + AMP + 3,5-Dibromo-4-hydroxybenzamide + 1-Naphthaleneacetic acid sodium salt

55851. R130330
   H2O + 3,5-Dibromo-4-hydroxybenzamide <=> CO2 + Ammonia + 2,6-Dibromophenol

55852. R132113
   H2O + 3,5-Dibromo-L-tyrosine <=> Ammonia + Pyruvate + 2,6-Dibromophenol

55853. R130913
   H2O + Formylpyruvate <=> Pyruvate + Formate

55854. R130957
   H2O + 4-(2-Amino-3-hydroxyphenyl)-2,4-dioxobutanoate <=> Pyruvate + 3-Hydroxyanthranilate

55855. R131005
   Pyruvate + Calcium formate <=> H2O + Formate + Formylpyruvate

55856. R51213
   L-Asparagine + Formylpyruvate <=> L-Aspartate 4-semialdehyde + 2-Oxosuccinamate

55857. R51215
   2-Oxosuccinamate + 2-Amino-3-phosphonopropanoate <=> L-Asparagine + 3-Phosphonopyruvate

55858. R51216
   L-Asparagine + 4,5-Dioxopentanoate <=> 2-Oxosuccinamate + (S)-4-Amino-5-oxopentanoate

55859. R51217
   L-Asparagine + 4,5-Dioxopentanoate <=> 5-Aminolevulinate + 2-Oxosuccinamate

55860. R51218
   2-Oxosuccinamate + Butylamine <=> L-Asparagine + Methyl ethyl ketone

55861. R51219
   2-Oxosuccinamate + 2-Aminoethylphosphonate <=> L-Asparagine + Phosphonoacetaldehyde

55862. R51220
   5-Aminopentanoate + 2-Oxosuccinamate <=> L-Asparagine + 5-Oxopentanoate

55863. R51221
   L-Asparagine + 2-Hydroxy-3-oxosuccinate <=> 2-Oxosuccinamate + erythro-3-Hydroxy-Ls-aspartate

55864. R51222
   2-Oxosuccinamate + D-4-Hydroxyphenylglycine <=> L-Asparagine + 4-Hydroxyphenylglyoxylate

55865. R51223
   L-Asparagine + N-Methyl-2-oxoglutaramate <=> 2-Oxosuccinamate + N5-Methyl-L-glutamine

55866. R51224
   (3S,5S)-3,5-Diaminohexanoate + 2-Oxosuccinamate <=> L-Asparagine + (S)-5-Amino-3-oxohexanoic acid

55867. R51225
   2-Oxosuccinamate + 6-Acetamido-3-aminohexanoate <=> L-Asparagine + 6-Acetamido-3-oxohexanoate

55868. R51226
   O-Phospho-L-serine + 2-Oxosuccinamate <=> L-Asparagine + 3-Phosphonooxypyruvate

55869. R51227
   2-Oxosuccinamate + (2R,4S)-2,4-Diaminopentanoate <=> L-Asparagine + 2-Amino-4-oxopentanoic acid

55870. R51228
   L-Asparagine + 2-Dehydro-D-galactonate <=> 2-Oxosuccinamate + 2-Amino-2-deoxy-D-gluconate

55871. R51229
   L-Asparagine + 3,5,3'-Triiodothyropyruvate <=> 2-Oxosuccinamate + Triiodothyronine